Ubiquinone and other terpenoid-quinone biosynthesis in Lacticaseibacillus paracasei subsp. paracasei Lpp41
Subsystem of Lactobacillus paracasei subsp. paracasei Lpp41 (Tjmoutinho/Lactobacillus), a genome-scale metabolic model of Lacticaseibacillus paracasei subsp. paracasei Lpp41. It holds 7 reactions and 4 genes.
The model file names no subsystems; reactions are grouped by the subsystem or pathway that their identifiers have in BiGG, VMH, KEGG or MetaCyc, so a group may be only a fragment of its pathway.

- 2-Oxoglutarate + L-Tyrosine ⇌ L-Glutamate + p-hydroxyphenylpyruvate in the cytosol. L-Tyrosine:2-oxoglutarate aminotransferase (EC 2.6.1.1, 2.6.1.5, 2.6.1.57), encoded by 1256208_._3_._peg_._2536 or (1256208_._3_._peg_._1841 or 1256208_._3_._peg_._2648) or 1256208_._3_._peg_._1249.
- 4-Hydroxybenzoate + Farnesylfarnesylgeraniol → PPi + H+ + 3-Octaprenyl-4-hydroxybenzoate in the cytosol. all-trans-octaprenyl-diphosphate:4-hydroxybenzoate 3-octaprenyltransferase (EC 2.5.1.-, 2.5.1.39), no gene assigned.
- H+ + 3-Octaprenyl-4-hydroxybenzoate → CO2 + 2-Octaprenylphenol in the cytosol. 3-octaprenyl-4-hydroxybenzoate carboxy-lyase (EC 4.1.1.-), no gene assigned.
- S-Adenosyl-L-methionine + 2-Octaprenyl-6-hydroxyphenol → S-Adenosyl-homocysteine + H+ + 2-Octaprenyl-6-methoxyphenol in the cytosol. S-adenosyl-L-methionine:3-(all-trans-octaprenyl)benzene-1,2-diol 2-O-methyltransferase (EC 2.1.1.222), no gene assigned.
- S-Adenosyl-L-methionine + 2-Octaprenyl-6-methoxy-1,4-benzoquinone → S-Adenosyl-homocysteine + H+ + 2-Octaprenyl-3-methyl-6-methoxy-1,4-benzoquinone in the cytosol. rxn03397_c (EC 2.1.1.201), no gene assigned.
- NADPH + O2 + H+ + 2-Octaprenyl-3-methyl-6-methoxy-1,4-benzoquinone → H2O + NADP + 2-Octaprenyl-3-methyl-5-hydroxy-6-methoxy-1,4-benzoquinone in the cytosol. 2-Octaprenyl-3-methyl-6-methoxy-1,4-benzoquinone ,NADPH2:oxygen oxidoreductase (EC 1.14.13.-), no gene assigned.
- S-Adenosyl-L-methionine + 2-Octaprenyl-3-methyl-5-hydroxy-6-methoxy-1,4-benzoquinone → S-Adenosyl-homocysteine + H+ + Ubiquinone-8 in the cytosol. 3-demethylubiquinone-9 3-o-methyltransferase (EC 2.1.1.64), no gene assigned.

Genes: 1256208_._3_._peg_._2536, 1256208_._3_._peg_._1841, 1256208_._3_._peg_._2648, 1256208_._3_._peg_._1249